Nicotinate and nicotinamide metabolism in an organism or community that the file does not name
Subsystem of 1496.2357.PATRIC.KEGGprot.bhi (csbl/cdifficile_diet_interactions), a genome-scale metabolic model of an organism or community that the file does not name. It holds 16 reactions and 18 genes.
The model file names no subsystems; reactions are grouped by the subsystem or pathway that their identifiers have in BiGG, VMH, KEGG or MetaCyc, so a group may be only a fragment of its pathway.
The model names genes by KEGG entries, such as cdf:CD630_23710. These are probably homologs, not this organism's own genes.

reaction | equation | compartment | EC | gene rule | PMID
L-Aspartate Oxidase | O2 + L-Aspartate → H2O2 + Iminoaspartate | cytosol | 1.4.3.16 | cdf:CD630_23710 | -
Quinolinate Synthase | Glycerone-phosphate + Iminoaspartate → 2 H2O + Phosphate + H+ + Quinolinate | cytosol | 2.5.1.72 | cdf:CD630_23720 | -
Rxnbwi-19.X | ATP + NAD ⇌ NADP + ADP + H+ | cytosol | 2.7.1.23 | cdf:CD630_10490 | -
Maleamate Amidohydrolase | Maleate + NH3 ⇌ Maleamate + H2O | cytosol | 3.5.1.107 | hdf:AArcSl_1053 | -
Nad(+) Synthetase | Deamido-NAD + ATP + NH3 → NAD + PPi + AMP + 2 H+ | cytosol | 6.3.1.5, 6.3.5.1 | cdf:CD630_07940 | -
Nicotinamide-D-ribonucleotide amidohydrolase | Nicotinamide ribonucleotide + H2O ⇌ Nicotinate ribonucleotide + NH3 | cytosol | 3.5.1.42 | cdf:CD630_14090 | -
Nicotinate Phosphoribosyltransferase | PPi + Nicotinate ribonucleotide ⇌ PRPP + Niacin | cytosol | 2.4.2.11 | aaxa:NCTC10138_01451 or cdf:CD630_35430 | -
Nicotinamidase | Nicotinamide + H2O ⇌ NH3 + Niacin | cytosol | 3.5.1.19, 3.5.1.4 | fia:NA23_04480 | -
Nicotinate D-ribonucleoside:orthophosphate ribosyltransferase | Nicotinate D-ribonucleoside + Phosphate ⇌ H+ + Niacin + Ribose 1-phosphate | cytosol | 2.4.2.1 | cdc:CD196_1084 or ols:Olsu_1422 | -
nicotinate:NADP+ 6-oxidoreductase (hydroxylating) | H2O + NADP + Niacin ⇌ 6-Hydroxynicotinate + NADPH + H+ | cytosol | 1.17.1.5 | dor:Desor_1381 | -
N-Ribosylnicotinamide:orthophosphate ribosyltransferase | Phosphate + N-Ribosylnicotinamide ⇌ H+ + Nicotinamide + Ribose 1-phosphate | cytosol | 2.4.2.1 | cdc:CD196_1084 or ols:Olsu_1422 | -
Nicotinate D-ribonucleotide phosphohydrolase | H2O + Nicotinate ribonucleotide → Nicotinate D-ribonucleoside + Phosphate | cytosol | 3.1.3.5 | tco:Theco_1499 or csh:Closa_3590 or caqu:CAQU_08040 or cdf:CD630_25370 | -
Nicotinamide ribonucleotide phosphohydrolase | H2O + Nicotinamide ribonucleotide ⇌ N-Ribosylnicotinamide + Phosphate | cytosol | 3.1.3.5 | tco:Theco_1499 or csh:Closa_3590 or caqu:CAQU_08040 or cdf:CD630_25370 | -
N-ribosylnicotinamide ribohydrolase | H2O + N-Ribosylnicotinamide → beta-D-Ribofuranose + H+ + Nicotinamide | cytosol | 3.2.2.-, 3.2.2.1 | cdf:CD630_16820 | -
ATP:N-ribosylnicotinamide 5'-phosphotransferase | ATP + N-Ribosylnicotinamide ⇌ ADP + H+ + Nicotinamide ribonucleotide | cytosol | 2.7.1.22 | smf:Smon_0517 | -
ATP:nicotinamide-nucleotide adenylyltransferase | ATP + Nicotinamide ribonucleotide ⇌ NAD + PPi | cytosol | 2.7.7.1, 2.7.7.18 | - | -